Atrazine degradation in Lactobacillus crispatus
Subsystem of Lactobacillus crispatus strain UMNLC8 (Tjmoutinho/Lactobacillus), a genome-scale metabolic model of Lactobacillus crispatus. It holds 4 reactions and 3 genes.
The model file names no subsystems; reactions are grouped by the subsystem or pathway that their identifiers have in BiGG, VMH, KEGG or MetaCyc, so a group may be only a fragment of its pathway.

- H2O + H+ + Cyromazine ⇌ NH3 + N-Cyclopropylammeline in the cytosol. rxn04779 (EC 3.5.4.-), encoded by 47770__SBML_DOTFSBML_DOT__peg_._1625.
- H2O + H+ + N-Cyclopropylammeline ⇌ NH3 + N-Cyclopropylammelide in the cytosol. rxn04780 (EC 3.5.4.-), encoded by 47770__SBML_DOTFSBML_DOT__peg_._1625.
- H2O + H+ + N-Cyclopropylammelide ⇌ Cyanuric acid + Cyclopropylamine in the cytosol. rxn04781 (EC 3.5.4.-), encoded by 47770__SBML_DOTFSBML_DOT__peg_._1625.
- H2O + Biuret ⇌ NH3 + Allophanate in the cytosol. biuret amidohydrolase (EC 3.5.1.84), encoded by 47770__SBML_DOTFSBML_DOT__peg_._1288 or 47770__SBML_DOTFSBML_DOT__peg_._1410.